Valine, leucine and isoleucine degradation in Neisseria lactamica (strain 020-06)
Subsystem of Path2Models BMID000000141558, a genome-scale metabolic model of Neisseria lactamica (strain 020-06). It holds 11 reactions and 12 genes.
The model assigns no subsystems; reactions are grouped by the KEGG pathway of their KEGG reaction, so a group may be only a fragment of its pathway. Arrows are two-way because the pipeline did not curate directions.

- H2O + L-isoleucine zwitterion + dioxygen <=> NH4(+) + hydrogen peroxide + (S)-3-methyl-2-oxovalerate in the intracellular. L-Isoleucine:oxygen oxidoreductase (deaminating) (EC 1.4.3.2), encoded by NLA_3940.
- 2-oxoglutarate + L-isoleucine zwitterion <=> (S)-3-methyl-2-oxovalerate + L-glutamate in the intracellular. L-Isoleucine:2-oxoglutarate aminotransferase (EC 2.6.1.42, 2.6.1.67), encoded by NLA_3940 or MetaCyc_GJ91_414_MONOMER.
- 2 H(+) + (S)-3-methyl-2-oxovalerate + Thiamine diphosphate <=> CO(2) + 2-Methyl-1-hydroxybutyl-TPP in the intracellular. R07603 (EC 1.2.4.4), encoded by NLA_11770 or NLA_13040 or NLA_13130.
- H(+) + [Dihydrolipoyllysine-residue (2-methylpropanoyl)transferase] S-(2-methylbutanoyl)dihydrolipoyllysine + Thiamine diphosphate <=> 2-Methyl-1-hydroxybutyl-TPP + Enzyme N6-(lipoyl)lysine in the intracellular. R07604 (EC 1.2.4.4), encoded by NLA_11770 or NLA_13040 or NLA_13130.
- H(+) + NADH(2-) + Enzyme N6-(lipoyl)lysine <=> dihydrolipoylprotein + NAD(+) in the intracellular. enzyme N6-(dihydrolipoyl)lysine:NAD+ oxidoreductase (EC 1.8.1.4), encoded by NLA_11770 or NLA_13040 or NLA_13130 or NLA_13050 or NLA_13060 or NLA_11750 or NLA_11760.
- dihydrolipoylprotein + 2-methylbutanoyl-CoA <=> CoA + [Dihydrolipoyllysine-residue (2-methylpropanoyl)transferase] S-(2-methylbutanoyl)dihydrolipoyllysine in the intracellular. (S)-2-methylbutanoyl-CoA:enzyme N6-(dihydrolipoyl)lysine S-(2-methylbutanoyl)transferase (EC 2.3.1.168), encoded by NLA_11770 or NLA_13040 or NLA_13130.
- 3-hydroxy-2-isobutyrate + NAD(+) <=> H(+) + NADH(2-) + (S)-methylmalonate semialdehyde in the intracellular. 3-Hydroxy-2-methylpropanoate:NAD+ oxidoreductase (EC 1.1.1.31, 1.1.1.35), encoded by NLA_6990.
- H(+) + NADH(2-) + NH4(+) + 4-methyl-2-oxopentanoate <=> L-leucine zwitterion + H2O + NAD(+) in the intracellular. L-leucine:NAD+ oxidoreductase (deaminating) (EC 1.4.1.9), encoded by NLA_3940.
- 4-methyl-2-oxopentanoate + L-glutamate <=> L-leucine zwitterion + 2-oxoglutarate in the intracellular. L-Leucine:2-oxoglutarate aminotransferase (EC 2.6.1.42, 2.6.1.6, 2.6.1.67), encoded by NLA_3940 or MetaCyc_GJ91_414_MONOMER.
- 3-methyl-2-oxobutanoate + L-glutamate <=> L-valine zwitterion + 2-oxoglutarate in the intracellular. L-Valine:2-oxoglutarate aminotransferase (EC 2.6.1.42, 2.6.1.6), encoded by NLA_3940 or NLA_17610 or NLA_7990 or MetaCyc_GJ91_414_MONOMER.
- H(+) + NADH(2-) + NH4(+) + 3-methyl-2-oxobutanoate <=> L-valine zwitterion + H2O + NAD(+) in the intracellular. L-Valine:NAD+ oxidoreductase(deaminating) (EC 1.4.1.23, 1.4.1.9), encoded by NLA_17610 or NLA_3940 or NLA_7990.

Genes: NLA_11770, NLA_13040, NLA_13130, NLA_13050, NLA_13060, NLA_11750, NLA_11760, NLA_3940, NLA_17610, NLA_7990, MetaCyc_GJ91_414_MONOMER, NLA_6990